L_lactis_3A (DriesClose/Validation-PaRMMoSaHN): phosphopantothenate biosynthesis II
Organism: an organism or community that the file does not name
3 reactions and 1 gene.

1. ATP:pantothenate 4'-phosphotransferase, EC 2.7.1.33
   ATP + Pantetheine → H+ + ADP + Phosphopantetheine  (cytosol)
   Genes: EABAIN_07445

2. ATP:pantothenate 4'-phosphotransferase, EC 2.7.1.33
   ATP + N-Pantothenoylcysteine → H+ + ADP + (R)-4'-Phosphopantothenoyl-L-cysteine  (cytosol)
   Genes: EABAIN_07445

3. ATP:pantothenate 4'-phosphotransferase, EC 2.7.1.33
   ATP + PAN → H+ + ADP + 4-phosphopantothenate  (cytosol)
   Genes: EABAIN_07445